# Carbon metabolism - Commensalibacter melissae ESL0284
KEGG pathway comm01200
Organism: Commensalibacter melissae ESL0284 (Prokaryotes > Bacteria > Alphaproteobacteria > Commensalibacter)
Derived from the reference map by orthology, which does not show that the pathway is active here.
Class: Pathway map

## Pentose phosphate pathway (Pentose phosphate cycle) (module M00004, complete in this genome)
1. beta-D-Glucose 6-phosphate => D-Glucono-1,5-lactone 6-phosphate. beta-D-Glucose 6-phosphate + NADP+ <=> D-Glucono-1,5-lactone 6-phosphate + NADPH + H+ (R02736, EC 1.1.1.363, 1.1.1.49). Catalysed by glucose-6-phosphate 1-dehydrogenase: zwf (GN303_07095). Alternatively: beta-D-Glucose 6-phosphate + NAD+ <=> D-Glucono-1,5-lactone 6-phosphate + NADH + H+ (R10907, EC 1.1.1.363). Catalysed by glucose-6-phosphate 1-dehydrogenase: zwf.
2. D-Glucono-1,5-lactone 6-phosphate => 6-Phospho-D-gluconate. D-Glucono-1,5-lactone 6-phosphate + H2O <=> 6-Phospho-D-gluconate (R02035, EC 3.1.1.31). Catalysed by 6-phosphogluconolactonase: pgl (GN303_00525).
3. 6-Phospho-D-gluconate => D-Ribulose 5-phosphate. 6-Phospho-D-gluconate + NADP+ <=> D-Ribulose 5-phosphate + CO2 + NADPH + H+ (R01528, EC 1.1.1.44). Catalysed by 6-phosphogluconate dehydrogenase: gnd (GN303_00505). Alternatively: 6-Phospho-D-gluconate + NAD+ <=> D-Ribulose 5-phosphate + CO2 + NADH + H+ (R10221, EC 1.1.1.343). Catalysed by 6-phosphogluconate dehydrogenase: gnd.
4. D-Ribulose 5-phosphate <=> D-Xylulose 5-phosphate (R01529, EC 5.1.3.1). Catalysed by ribulose-phosphate 3-epimerase: GN303_01785.
5. From the product of step 3: D-Ribulose 5-phosphate <=> D-Ribose 5-phosphate. D-Ribose 5-phosphate <=> D-Ribulose 5-phosphate (R01056, EC 5.3.1.6). Catalysed by ribose 5-phosphate isomerase A: rpiA (GN303_00530); ribose 5-phosphate isomerase B: rpiB (GN303_00450).
6. D-Ribose 5-phosphate + D-Xylulose 5-phosphate <=> Sedoheptulose 7-phosphate + D-Glyceraldehyde 3-phosphate. Sedoheptulose 7-phosphate + D-Glyceraldehyde 3-phosphate <=> D-Ribose 5-phosphate + D-Xylulose 5-phosphate (R01641, EC 2.2.1.1). Catalysed by transketolase: tkt (GN303_00495).
7. Sedoheptulose 7-phosphate + D-Glyceraldehyde 3-phosphate <=> D-Erythrose 4-phosphate + D-Fructose 6-phosphate (R08575, EC 2.2.1.2). Catalysed by transaldolase / glucose-6-phosphate isomerase: GN303_00500.
8. D-Erythrose 4-phosphate + D-Xylulose 5-phosphate <=> D-Fructose 6-phosphate + D-Glyceraldehyde 3-phosphate. D-Fructose 6-phosphate + D-Glyceraldehyde 3-phosphate <=> D-Erythrose 4-phosphate + D-Xylulose 5-phosphate (R01067, EC 2.2.1.1). Catalysed by transketolase: tkt.
9. D-Fructose 6-phosphate <=> alpha-D-Glucose 6-phosphate. alpha-D-Glucose 6-phosphate <=> D-Fructose 6-phosphate (R13199, EC 5.3.1.9). Catalysed by transaldolase / glucose-6-phosphate isomerase: GN303_00500.
10. alpha-D-Glucose 6-phosphate <=> beta-D-Glucose 6-phosphate (R02739, EC 5.3.1.9). Catalysed by transaldolase / glucose-6-phosphate isomerase: GN303_00500.

## Glycolysis, core module involving three-carbon compounds (module M00002, complete in this genome)
1. Glycerone phosphate <=> D-Glyceraldehyde 3-phosphate. D-Glyceraldehyde 3-phosphate <=> Glycerone phosphate (R01015, EC 5.3.1.1). Catalysed by triosephosphate isomerase (TIM): GN303_04675.
2. D-Glyceraldehyde 3-phosphate <=> 3-Phospho-D-glyceroyl phosphate. D-Glyceraldehyde 3-phosphate + Orthophosphate + NAD+ <=> 3-Phospho-D-glyceroyl phosphate + NADH + H+ (R01061, EC 1.2.1.12). Catalysed by glyceraldehyde 3-phosphate dehydrogenase (phosphorylating): gap (GN303_07330).
3. 3-Phospho-D-glyceroyl phosphate <=> 3-Phospho-D-glycerate. ATP + 3-Phospho-D-glycerate <=> ADP + 3-Phospho-D-glyceroyl phosphate (R01512, EC 2.7.2.3). Catalysed by phosphoglycerate kinase: pgk (GN303_07335).
4. 3-Phospho-D-glycerate <=> 2-Phospho-D-glycerate. 2-Phospho-D-glycerate <=> 3-Phospho-D-glycerate (R01518, EC 5.4.2.12). Catalysed by 2,3-bisphosphoglycerate-independent phosphoglycerate mutase: GN303_06595.
5. 2-Phospho-D-glycerate <=> Phosphoenolpyruvate. 2-Phospho-D-glycerate <=> Phosphoenolpyruvate + H2O (R00658, EC 4.2.1.11). Catalysed by enolase 1/2/3: GN303_04700.
6. Phosphoenolpyruvate => Pyruvate. ATP + Pyruvate <=> ADP + Phosphoenolpyruvate (R00200, EC 2.7.1.40). Catalysed by pyruvate kinase: pyk (GN303_08065).

## Serine biosynthesis, glycerate-3P => serine (module M00020, complete in this genome)
1. 3-Phospho-D-glycerate => 3-Phosphonooxypyruvate. 3-Phospho-D-glycerate + NAD+ <=> 3-Phosphonooxypyruvate + NADH + H+ (R01513, EC 1.1.1.95). Catalysed by D-3-phosphoglycerate dehydrogenase / 2-oxoglutarate reductase: serA (GN303_04545).
2. 3-Phosphonooxypyruvate => O-Phospho-L-serine. O-Phospho-L-serine + 2-Oxoglutarate <=> 3-Phosphonooxypyruvate + L-Glutamate (R04173, EC 2.6.1.52). Catalysed by phosphoserine aminotransferase: GN303_01610.
3. O-Phospho-L-serine => L-Serine. O-Phospho-L-serine + H2O <=> L-Serine + Orthophosphate (R00582, EC 3.1.3.3). Catalysed by phosphoserine phosphatase: serB (GN303_03555).

## Citrate cycle, first carbon oxidation, oxaloacetate => 2-oxoglutarate (module M00010, complete in this genome)
1. Oxaloacetate + Acetyl-CoA <=> Citrate. Citrate + CoA <=> Acetyl-CoA + H2O + Oxaloacetate (R00351, EC 2.3.3.1). Catalysed by citrate synthase: gltA (GN303_06955).
2. Citrate => Isocitrate. Citrate <=> cis-Aconitate + H2O (R01325, EC 4.2.1.3). Catalysed by aconitate hydratase: acnA (GN303_08280). Then: Isocitrate <=> cis-Aconitate + H2O (R01900, EC 4.2.1.3). Catalysed by aconitate hydratase: acnA. Alternatively: Citrate <=> Isocitrate (R01324, EC 4.2.1.3). Catalysed by aconitate hydratase: acnA.
3. Isocitrate <=> 2-Oxoglutarate. Isocitrate + NAD+ <=> 2-Oxoglutarate + CO2 + NADH + H+ (R00709, EC 1.1.1.41). Catalysed by isocitrate dehydrogenase (NAD+): GN303_04880.

## Pyruvate oxidation, pyruvate => acetyl-CoA (module M00307, complete in this genome)
1. Pyruvate + Thiamin diphosphate => 2-(alpha-Hydroxyethyl)thiamine diphosphate. Reaction R00014. No gene is listed for this step.
2. 2-(alpha-Hydroxyethyl)thiamine diphosphate + Enzyme N6-(lipoyl)lysine => [Dihydrolipoyllysine-residue acetyltransferase] S-acetyldihydrolipoyllysine + Thiamin diphosphate. Reaction R03270. No gene is listed for this step.
3. [Dihydrolipoyllysine-residue acetyltransferase] S-acetyldihydrolipoyllysine => Acetyl-CoA + Enzyme N6-(dihydrolipoyl)lysine. Reaction R02569. No gene is listed for this step.
Alternative to steps 1-3: Pyruvate => Acetyl-CoA. Pyruvate + CoA + NAD+ <=> Acetyl-CoA + CO2 + NADH + H+ (R00209, EC 1.2.1.104). Catalysed by dihydrolipoyl dehydrogenase: GN303_08090. Alternatively: 2 Reduced ferredoxin + Acetyl-CoA + CO2 + 2 H+ <=> 2 Oxidized ferredoxin + Pyruvate + CoA (R01196, EC 1.2.7.1). Catalysed by pyruvate-ferredoxin/flavodoxin oxidoreductase: nifJ (GN303_00515). Alternatively: Pyruvate + CoA + Oxidized flavodoxin <=> Acetyl-CoA + CO2 + Reduced flavodoxin (R10866, EC 1.2.8.1). Catalysed by pyruvate-ferredoxin/flavodoxin oxidoreductase: nifJ.
4. Enzyme N6-(dihydrolipoyl)lysine => Enzyme N6-(lipoyl)lysine. Enzyme N6-(dihydrolipoyl)lysine + NAD+ <=> Enzyme N6-(lipoyl)lysine + NADH + H+ (R07618, EC 1.8.1.4). Catalysed by dihydrolipoyl dehydrogenase: GN303_08090.

## Cysteine biosynthesis, serine => cysteine (module M00021, complete in this genome)
1. L-Serine => O-Acetyl-L-serine. L-Serine + Acetyl-CoA <=> O-Acetyl-L-serine + CoA (R00586, EC 2.3.1.30). Catalysed by serine O-acetyltransferase: cysE (GN303_02095).
2. O-Acetyl-L-serine + Hydrogen sulfide => L-Cysteine. O-Acetyl-L-serine + Hydrogen sulfide <=> L-Cysteine + Acetate (R00897, EC 2.5.1.47). Catalysed by cysteine synthase: cysK (GN303_06020).

## Phosphate acetyltransferase-acetate kinase pathway, acetyl-CoA => acetate (module M00579, complete in this genome)
1. Acetyl-CoA <=> Acetyl phosphate. Acetyl-CoA + Orthophosphate <=> CoA + Acetyl phosphate (R00230, EC 2.3.1.8). Catalysed by phosphate acetyltransferase: GN303_02430.
2. Acetyl phosphate <=> Acetate. ATP + Acetate <=> ADP + Acetyl phosphate (R00315, EC 2.7.2.1). Catalysed by acetate kinase: GN303_04510.

## Reductive pentose phosphate cycle (Calvin cycle) (module M00165, partly present)
1. CO2 + D-Ribulose 1,5-bisphosphate => 3-Phospho-D-glycerate. Reaction R00024. No gene is listed for this step.
2. 3-Phospho-D-glycerate <=> 3-Phospho-D-glyceroyl phosphate. Reaction R01512 (pgk), as in step 3 of module M00002.
3. 3-Phospho-D-glyceroyl phosphate <=> D-Glyceraldehyde 3-phosphate. Reaction R01061 (gap), as in step 2 of module M00002.
4. D-Glyceraldehyde 3-phosphate <=> Glycerone phosphate. Reaction R01015 (GN303_04675), as in step 1 of module M00002.
5. D-Glyceraldehyde 3-phosphate + Glycerone phosphate <=> D-Fructose 1,6-bisphosphate. D-Fructose 1,6-bisphosphate <=> Glycerone phosphate + D-Glyceraldehyde 3-phosphate (R01068, EC 4.1.2.13). Catalysed by fructose-bisphosphate aldolase, class I: GN303_03330.
6. D-Fructose 1,6-bisphosphate => D-Fructose 6-phosphate. D-Fructose 1,6-bisphosphate + H2O <=> D-Fructose 6-phosphate + Orthophosphate (R00762, EC 3.1.3.11). Catalysed by fructose-1,6-bisphosphatase II / sedoheptulose-1,7-bisphosphatase: glpX (GN303_01110).
7. D-Fructose 6-phosphate + D-Glyceraldehyde 3-phosphate <=> D-Erythrose 4-phosphate + D-Xylulose 5-phosphate. Reaction R01067 (tkt), as in step 8 of module M00004.
8. D-Erythrose 4-phosphate + Glycerone phosphate => Sedoheptulose 1,7-bisphosphate. Sedoheptulose 1,7-bisphosphate <=> Glycerone phosphate + D-Erythrose 4-phosphate (R01829, EC 4.1.2.13). Catalysed by fructose-bisphosphate aldolase, class I: GN303_03330.
9. From the product of step 7: D-Erythrose 4-phosphate + D-Fructose 6-phosphate <=> Sedoheptulose 7-phosphate + D-Glyceraldehyde 3-phosphate. Reaction R08575 (GN303_00500), as in step 7 of module M00004.
10. From the product of step 8: Sedoheptulose 1,7-bisphosphate => Sedoheptulose 7-phosphate. Sedoheptulose 1,7-bisphosphate + H2O <=> Sedoheptulose 7-phosphate + Orthophosphate (R01845, EC 3.1.3.11, 3.1.3.37). Catalysed by fructose-1,6-bisphosphatase II / sedoheptulose-1,7-bisphosphatase: glpX.
11. Sedoheptulose 7-phosphate + D-Glyceraldehyde 3-phosphate <=> D-Ribose 5-phosphate + D-Xylulose 5-phosphate. Reaction R01641 (tkt), as in step 6 of module M00004.
12. D-Ribose 5-phosphate <=> D-Ribulose 5-phosphate. Reaction R01056 (rpiA, rpiB), as in step 5 of module M00004.
13. From the product of step 11: D-Xylulose 5-phosphate <=> D-Ribulose 5-phosphate. Reaction R01529 (GN303_01785), as in step 4 of module M00004.
14. D-Ribulose 5-phosphate => D-Ribulose 1,5-bisphosphate. Reaction R01523. No gene is listed for this step.

## Citrate cycle (TCA cycle, Krebs cycle) (module M00009, partly present)
1. Acetyl-CoA + Oxaloacetate <=> Citrate. Reaction R00351 (gltA), as in step 1 of module M00010.
2. Citrate => Isocitrate. Reaction R01325 (acnA), as in step 2 of module M00010. Then: Reaction R01900 (acnA), as in step 2 of module M00010. Alternatively: Reaction R01324 (acnA), as in step 2 of module M00010.
3. Isocitrate <=> 2-Oxoglutarate. Reaction R00709 (GN303_04880), as in step 3 of module M00010.
4. 2-Oxoglutarate + Enzyme N6-(lipoyl)lysine => [Dihydrolipoyllysine-residue succinyltransferase] S-succinyldihydrolipoyllysine. 2-Oxoglutarate + Thiamin diphosphate <=> 3-Carboxy-1-hydroxypropyl-ThPP + CO2 (R00621, EC 1.2.4.2). Catalysed by 2-oxoglutarate dehydrogenase E1 component: GN303_08100. Then: 3-Carboxy-1-hydroxypropyl-ThPP + Enzyme N6-(lipoyl)lysine <=> [Dihydrolipoyllysine-residue succinyltransferase] S-succinyldihydrolipoyllysine + Thiamin diphosphate (R03316, EC 1.2.4.2). Catalysed by 2-oxoglutarate dehydrogenase E1 component: GN303_08100. Alternatively: 2-Oxoglutarate + Enzyme N6-(lipoyl)lysine <=> [Dihydrolipoyllysine-residue succinyltransferase] S-succinyldihydrolipoyllysine + CO2 (R01700, EC 1.2.4.2). Catalysed by 2-oxoglutarate dehydrogenase E1 component: GN303_08100.
5. [Dihydrolipoyllysine-residue succinyltransferase] S-succinyldihydrolipoyllysine => Succinyl-CoA + Enzyme N6-(dihydrolipoyl)lysine. Succinyl-CoA + Enzyme N6-(dihydrolipoyl)lysine <=> CoA + [Dihydrolipoyllysine-residue succinyltransferase] S-succinyldihydrolipoyllysine (R02570, EC 2.3.1.61). Catalysed by 2-oxoglutarate dehydrogenase E2 component (dihydrolipoamide succinyltransferase): odhB (GN303_08095).
6. Enzyme N6-(dihydrolipoyl)lysine => Enzyme N6-(lipoyl)lysine. Reaction R07618 (GN303_08090), as in step 4 of module M00307.
7. Succinyl-CoA <=> Succinate. Succinyl-CoA + Acetate <=> Acetyl-CoA + Succinate (R10343, EC 2.8.3.18). Catalysed by succinyl-CoA:acetate CoA-transferase: GN303_06940.
8. Succinate <=> Fumarate. Quinone + Succinate <=> Hydroquinone + Fumarate (R02164, EC 1.3.5.1). Catalysed by succinate dehydrogenase flavoprotein subunit: GN303_08125; succinate dehydrogenase cytochrome b subunit: sdhC (GN303_08115); succinate dehydrogenase membrane anchor subunit: sdhD (GN303_08120).
9. Fumarate <=> (S)-Malate. (S)-Malate <=> Fumarate + H2O (R01082, EC 4.2.1.2). Catalysed by fumarate hydratase, class II: fumC (GN303_06045).
10. (S)-Malate => Oxaloacetate. (S)-Malate + Quinone <=> Oxaloacetate + Hydroquinone (R00361, EC 1.1.5.4). Catalysed by malate dehydrogenase (quinone): mqo (GN303_03480).

## C4-dicarboxylic acid cycle, phosphoenolpyruvate carboxykinase type (module M00170, partly present)
1. Phosphoenolpyruvate => Oxaloacetate. Orthophosphate + Oxaloacetate <=> H2O + Phosphoenolpyruvate + CO2 (R00345, EC 4.1.1.31). Catalysed by phosphoenolpyruvate carboxylase: GN303_03930.
2. Oxaloacetate <=> L-Aspartate. Reaction R00355. No gene is listed for this step.
3. L-Aspartate <=> Oxaloacetate. Reaction R00355. No gene is listed for this step.
4. Oxaloacetate => Phosphoenolpyruvate. ATP + Oxaloacetate <=> ADP + Phosphoenolpyruvate + CO2 (R00341, EC 4.1.1.49). Catalysed by phosphoenolpyruvate carboxykinase (ATP): GN303_02065.

## Further reactions
Acetyl-CoA => Malonyl-CoA. ATP + Acetyl-CoA + HCO3- <=> ADP + Orthophosphate + Malonyl-CoA (R00742, EC 6.4.1.2). Catalysed by acetyl-CoA carboxylase, biotin carboxylase subunit: accC (GN303_00330); acetyl-CoA carboxylase carboxyl transferase subunit alpha: GN303_06255; acetyl-CoA carboxylase carboxyl transferase subunit beta: GN303_08560; acetyl-CoA carboxylase biotin carboxyl carrier protein: accB (GN303_00325).
alpha-D-Glucose => alpha-D-Glucose 6-phosphate. ATP + alpha-D-Glucose <=> ADP + alpha-D-Glucose 6-phosphate (R01786, EC 2.7.1.2). Catalysed by glucokinase: glk (GN303_01430).
Hydrogen peroxide => Oxygen. 2 Hydrogen peroxide <=> Oxygen + 2 H2O (R00009, EC 1.11.1.6). Catalysed by catalase: GN303_07220.
Glycine => L-Serine. 5,10-Methylenetetrahydrofolate + Glycine + H2O <=> Tetrahydrofolate + L-Serine (R00945, EC 2.1.2.1). Catalysed by glycine hydroxymethyltransferase: GN303_04200.
Glycine => Ammonia. Glycine + Tetrahydrofolate + NAD+ <=> 5,10-Methylenetetrahydrofolate + Ammonia + CO2 + NADH + H+ (R01221, EC 1.4.1.27). Catalysed by dihydrolipoyl dehydrogenase: GN303_08090.
10-Formyltetrahydrofolate => 5,10-Methenyltetrahydrofolate. 5,10-Methenyltetrahydrofolate + H2O <=> 10-Formyltetrahydrofolate + H+ (R01655, EC 3.5.4.9). Catalysed by methylenetetrahydrofolate dehydrogenase (NADP+) / methenyltetrahydrofolate cyclohydrolase: folD (GN303_07980).
5,10-Methenyltetrahydrofolate => 5,10-Methylenetetrahydrofolate. 5,10-Methylenetetrahydrofolate + NADP+ <=> 5,10-Methenyltetrahydrofolate + NADPH (R01220, EC 1.5.1.5). Catalysed by methylenetetrahydrofolate dehydrogenase (NADP+) / methenyltetrahydrofolate cyclohydrolase: folD.
(S)-Malate <=> Pyruvate + CO2. (S)-Malate + NADP+ <=> Pyruvate + CO2 + NADPH + H+ (R00216, EC 1.1.1.40). Catalysed by malate dehydrogenase (oxaloacetate-decarboxylating)(NADP+): GN303_00870.
Dihydrolipoylprotein => Lipoylprotein. Dihydrolipoylprotein + NAD+ <=> Lipoylprotein + NADH + H+ (R03815, EC 1.8.1.4). Catalysed by dihydrolipoyl dehydrogenase: GN303_08090.
D-Ribose 5-phosphate <=> 5-Phospho-alpha-D-ribose 1-diphosphate. ATP + D-Ribose 5-phosphate <=> AMP + 5-Phospho-alpha-D-ribose 1-diphosphate (R01049, EC 2.7.6.1). Catalysed by ribose-phosphate pyrophosphokinase: prs (GN303_01230).
(Z)-But-2-ene-1,2,3-tricarboxylate <=> (2S,3R)-3-Hydroxybutane-1,2,3-tricarboxylate. (2S,3R)-3-Hydroxybutane-1,2,3-tricarboxylate <=> (Z)-But-2-ene-1,2,3-tricarboxylate + H2O (R04425, EC 4.2.1.99). Catalysed by aconitate hydratase A / 2-methylisocitrate dehydratase: acnA.
2-Oxoglutarate => Succinyl-CoA. 2-Oxoglutarate + CoA + NAD+ <=> Succinyl-CoA + CO2 + NADH + H+ (R08549, EC 1.2.1.105). Catalysed by 2-oxoglutarate dehydrogenase E1 component: GN303_08100; dihydrolipoyl dehydrogenase: GN303_08090; 2-oxoglutarate dehydrogenase E2 component (dihydrolipoamide succinyltransferase): odhB.
alpha-D-Glucose 6-phosphate <=> beta-D-Fructose 6-phosphate (R02740, EC 5.3.1.9). Catalysed by transaldolase / glucose-6-phosphate isomerase: GN303_00500.
L-Serine => Ammonia + Pyruvate. L-Serine <=> Pyruvate + Ammonia (R00220, EC 4.3.1.19). Catalysed by threonine dehydratase: GN303_06580.
D-Gluconic acid => 6-Phospho-D-gluconate. ATP + D-Gluconic acid <=> ADP + 6-Phospho-D-gluconate (R01737, EC 2.7.1.12). Catalysed by gluconokinase: GN303_00535.
Formaldehyde => Formate. S-Formylglutathione + H2O <=> Formate + Glutathione (R00527, EC 3.1.2.12). Catalysed by S-formylglutathione hydrolase: fghA (GN303_00560).
Formaldehyde => Formate. S-(Hydroxymethyl)glutathione + NAD+ <=> S-Formylglutathione + NADH + H+ (R06983, EC 1.1.1.284). Catalysed by S-(hydroxymethyl)glutathione dehydrogenase / alcohol dehydrogenase: GN303_00555.

## Modules complete in this genome
Serine biosynthesis, glycerate-3P => serine (M00020)
Cysteine biosynthesis, serine => cysteine (M00021)
Citrate cycle, first carbon oxidation, oxaloacetate => 2-oxoglutarate (M00010)
Glycolysis, core module involving three-carbon compounds (M00002)
Pentose phosphate pathway (Pentose phosphate cycle) (M00004)
PRPP biosynthesis, ribose-5P => PRPP (M00005)
Pentose phosphate pathway, oxidative phase, glucose-6P => ribulose-5P (M00006)
Pentose phosphate pathway, non-oxidative phase, fructose-6P => ribose-5P (M00007)
Phosphate acetyltransferase-acetate kinase pathway, acetyl-CoA => acetate (M00579)
Pyruvate oxidation, pyruvate => acetyl-CoA (M00307)
